A KEGG organism pathway
Organism: Candidatus Filomicrobium marinum Y (Prokaryotes > Bacteria > Alphaproteobacteria > Filomicrobium) (part 1 of 7)
Genes are placed on KEGG's reference pathway by orthology. The organism may not use every step.

[Reaction sequence 1]
Step 1: Acetyl-[acyl-carrier protein] + Malonyl-[acyl-carrier protein] <=> Acetoacetyl-[acp]. Acetyl-[acyl-carrier protein] + Malonyl-[acyl-carrier protein] <=> Acetoacetyl-[acp] + CO2 + Acyl-carrier protein (R04355, EC 2.3.1.179, 2.3.1.41). Catalysed by 3-oxoacyl-[acyl-carrier-protein] synthase I: fabB (BN1229_v1_2243); 3-oxoacyl-[acyl-carrier-protein] synthase II: fabF (BN1229_v1_3141).
Step 2: Acetoacetyl-[acp] <=> (3R)-3-Hydroxybutanoyl-[acyl-carrier protein]. (3R)-3-Hydroxybutanoyl-[acyl-carrier protein] + NADP+ <=> Acetoacetyl-[acp] + NADPH + H+ (R04533, EC 1.1.1.100). Catalysed by 3-oxoacyl-[acyl-carrier protein] reductase: tsaC (BN1229_v1_1940), fabG (BN1229_v1_3143), BN1229_v1_3352.
Step 3: (3R)-3-Hydroxybutanoyl-[acyl-carrier protein] <=> But-2-enoyl-[acyl-carrier protein]. (3R)-3-Hydroxybutanoyl-[acyl-carrier protein] <=> But-2-enoyl-[acyl-carrier protein] + H2O (R04428, EC 4.2.1.59). Catalysed by 3-hydroxyacyl-[acyl-carrier protein] dehydratase / trans-2-decenoyl-[acyl-carrier protein] isomerase: fabA (BN1229_v1_2244); 3-hydroxyacyl-[acyl-carrier-protein] dehydratase: fabZ (BN1229_v1_2946).
Step 4: But-2-enoyl-[acyl-carrier protein] <=> Butyryl-[acp]. Butyryl-[acp] + NAD+ <=> But-2-enoyl-[acyl-carrier protein] + NADH + H+ (R04429, EC 1.3.1.9). Catalysed by enoyl-[acyl-carrier protein] reductase I: fabI (BN1229_v1_2242), fabI (BN1229_v1_2342), BN1229_v1_2686, fabI (BN1229_v1_3812). Alternatively: Butyryl-[acp] + NADP+ <=> But-2-enoyl-[acyl-carrier protein] + NADPH + H+ (R04430, EC 1.3.1.10). Catalysed by enoyl-[acyl-carrier protein] reductase I: fabI, BN1229_v1_2686.
Step 5: Butyryl-[acp] + Malonyl-[acyl-carrier protein] <=> 3-Oxohexanoyl-[acp]. Butyryl-[acp] + Malonyl-[acyl-carrier protein] <=> 3-Oxohexanoyl-[acp] + CO2 + Acyl-carrier protein (R04952, EC 2.3.1.179, 2.3.1.41). Catalysed by 3-oxoacyl-[acyl-carrier-protein] synthase I: fabB; 3-oxoacyl-[acyl-carrier-protein] synthase II: fabF.
Step 6: 3-Oxohexanoyl-[acp] <=> (3R)-3-Hydroxyhexanoyl-[acyl-carrier protein]. (3R)-3-Hydroxyhexanoyl-[acyl-carrier protein] + NADP+ <=> 3-Oxohexanoyl-[acp] + NADPH + H+ (R04953, EC 1.1.1.100). Catalysed by 3-oxoacyl-[acyl-carrier protein] reductase: tsaC, fabG, BN1229_v1_3352.
Step 7: (3R)-3-Hydroxyhexanoyl-[acyl-carrier protein] <=> trans-Hex-2-enoyl-[acp]. (3R)-3-Hydroxyhexanoyl-[acyl-carrier protein] <=> trans-Hex-2-enoyl-[acp] + H2O (R04954, EC 4.2.1.59). Catalysed by 3-hydroxyacyl-[acyl-carrier protein] dehydratase / trans-2-decenoyl-[acyl-carrier protein] isomerase: fabA; 3-hydroxyacyl-[acyl-carrier-protein] dehydratase: fabZ.
Step 8: trans-Hex-2-enoyl-[acp] <=> Hexanoyl-[acp]. Hexanoyl-[acp] + NAD+ <=> trans-Hex-2-enoyl-[acp] + NADH + H+ (R04955, EC 1.3.1.9). Catalysed by enoyl-[acyl-carrier protein] reductase I: fabI, BN1229_v1_2686. Alternatively: Hexanoyl-[acp] + NADP+ <=> trans-Hex-2-enoyl-[acp] + NADPH + H+ (R04956, EC 1.3.1.10). Catalysed by enoyl-[acyl-carrier protein] reductase I: fabI, BN1229_v1_2686.
Step 9: Hexanoyl-[acp] + Malonyl-[acyl-carrier protein] <=> 3-Oxooctanoyl-[acp]. Hexanoyl-[acp] + Malonyl-[acyl-carrier protein] <=> 3-Oxooctanoyl-[acp] + CO2 + Acyl-carrier protein (R04957, EC 2.3.1.179, 2.3.1.41). Catalysed by 3-oxoacyl-[acyl-carrier-protein] synthase I: fabB; 3-oxoacyl-[acyl-carrier-protein] synthase II: fabF.
Step 10: 3-Oxooctanoyl-[acp] <=> (3R)-3-Hydroxyoctanoyl-[acyl-carrier protein]. (3R)-3-Hydroxyoctanoyl-[acyl-carrier protein] + NADP+ <=> 3-Oxooctanoyl-[acp] + NADPH + H+ (R04536, EC 1.1.1.100). Catalysed by 3-oxoacyl-[acyl-carrier protein] reductase: tsaC, fabG, BN1229_v1_3352.
Step 11: (3R)-3-Hydroxyoctanoyl-[acyl-carrier protein] <=> trans-Oct-2-enoyl-[acp]. (3R)-3-Hydroxyoctanoyl-[acyl-carrier protein] <=> trans-Oct-2-enoyl-[acp] + H2O (R04537, EC 4.2.1.59). Catalysed by 3-hydroxyacyl-[acyl-carrier protein] dehydratase / trans-2-decenoyl-[acyl-carrier protein] isomerase: fabA; 3-hydroxyacyl-[acyl-carrier-protein] dehydratase: fabZ.
Step 12: trans-Oct-2-enoyl-[acp] <=> Octanoyl-[acp]. Octanoyl-[acp] + NAD+ <=> trans-Oct-2-enoyl-[acp] + NADH + H+ (R04958, EC 1.3.1.9). Catalysed by enoyl-[acyl-carrier protein] reductase I: fabI, BN1229_v1_2686. Alternatively: Octanoyl-[acp] + NADP+ <=> trans-Oct-2-enoyl-[acp] + NADPH + H+ (R04959, EC 1.3.1.10). Catalysed by enoyl-[acyl-carrier protein] reductase I: fabI, BN1229_v1_2686.
Step 13: Octanoyl-[acp] + Malonyl-[acyl-carrier protein] <=> 3-Oxodecanoyl-[acp]. Octanoyl-[acp] + Malonyl-[acyl-carrier protein] <=> 3-Oxodecanoyl-[acp] + CO2 + Acyl-carrier protein (R04960, EC 2.3.1.179, 2.3.1.41). Catalysed by 3-oxoacyl-[acyl-carrier-protein] synthase I: fabB; 3-oxoacyl-[acyl-carrier-protein] synthase II: fabF.
Step 14: 3-Oxodecanoyl-[acp] <=> (3R)-3-Hydroxydecanoyl-[acyl-carrier protein]. (3R)-3-Hydroxydecanoyl-[acyl-carrier protein] + NADP+ <=> 3-Oxodecanoyl-[acp] + NADPH (R04534, EC 1.1.1.100). Catalysed by 3-oxoacyl-[acyl-carrier protein] reductase: tsaC, fabG, BN1229_v1_3352.
Step 15: (3R)-3-Hydroxydecanoyl-[acyl-carrier protein] <=> trans-Dec-2-enoyl-[acp]. (3R)-3-Hydroxydecanoyl-[acyl-carrier protein] <=> trans-Dec-2-enoyl-[acp] + H2O (R04535, EC 4.2.1.59). Catalysed by 3-hydroxyacyl-[acyl-carrier protein] dehydratase / trans-2-decenoyl-[acyl-carrier protein] isomerase: fabA; 3-hydroxyacyl-[acyl-carrier-protein] dehydratase: fabZ.
Step 16: trans-Dec-2-enoyl-[acp] <=> Decanoyl-[acp]. Decanoyl-[acp] + NAD+ <=> trans-Dec-2-enoyl-[acp] + NADH + H+ (R04961, EC 1.3.1.9). Catalysed by enoyl-[acyl-carrier protein] reductase I: fabI, BN1229_v1_2686. Alternatively: Decanoyl-[acp] + NADP+ <=> trans-Dec-2-enoyl-[acp] + NADPH + H+ (R04962, EC 1.3.1.10). Catalysed by enoyl-[acyl-carrier protein] reductase I: fabI, BN1229_v1_2686.
Step 17: Decanoyl-[acp] + Malonyl-[acyl-carrier protein] <=> 3-Oxododecanoyl-[acp]. Decanoyl-[acp] + Malonyl-[acyl-carrier protein] <=> 3-Oxododecanoyl-[acp] + CO2 + Acyl-carrier protein (R04963, EC 2.3.1.179, 2.3.1.41). Catalysed by 3-oxoacyl-[acyl-carrier-protein] synthase I: fabB; 3-oxoacyl-[acyl-carrier-protein] synthase II: fabF.
Step 18: 3-Oxododecanoyl-[acp] <=> (3R)-3-Hydroxydodecanoyl-[acyl-carrier protein]. (3R)-3-Hydroxydodecanoyl-[acyl-carrier protein] + NADP+ <=> 3-Oxododecanoyl-[acp] + NADPH + H+ (R04964, EC 1.1.1.100). Catalysed by 3-oxoacyl-[acyl-carrier protein] reductase: tsaC, fabG, BN1229_v1_3352.
Step 19: (3R)-3-Hydroxydodecanoyl-[acyl-carrier protein] <=> trans-Dodec-2-enoyl-[acp]. (3R)-3-Hydroxydodecanoyl-[acyl-carrier protein] <=> trans-Dodec-2-enoyl-[acp] + H2O (R04965, EC 4.2.1.59). Catalysed by 3-hydroxyacyl-[acyl-carrier protein] dehydratase / trans-2-decenoyl-[acyl-carrier protein] isomerase: fabA; 3-hydroxyacyl-[acyl-carrier-protein] dehydratase: fabZ.
Step 20: trans-Dodec-2-enoyl-[acp] <=> Dodecanoyl-[acyl-carrier protein]. Dodecanoyl-[acyl-carrier protein] + NAD+ <=> trans-Dodec-2-enoyl-[acp] + NADH + H+ (R04724, EC 1.3.1.9). Catalysed by enoyl-[acyl-carrier protein] reductase I: fabI, BN1229_v1_2686. Alternatively: Dodecanoyl-[acyl-carrier protein] + NADP+ <=> trans-Dodec-2-enoyl-[acp] + NADPH + H+ (R04725, EC 1.3.1.10). Catalysed by enoyl-[acyl-carrier protein] reductase I: fabI, BN1229_v1_2686.
Step 21: Dodecanoyl-[acyl-carrier protein] + Malonyl-[acyl-carrier protein] <=> 3-Oxotetradecanoyl-[acp]. Dodecanoyl-[acyl-carrier protein] + Malonyl-[acyl-carrier protein] <=> 3-Oxotetradecanoyl-[acp] + CO2 + Acyl-carrier protein (R04726, EC 2.3.1.179, 2.3.1.41). Catalysed by 3-oxoacyl-[acyl-carrier-protein] synthase I: fabB; 3-oxoacyl-[acyl-carrier-protein] synthase II: fabF.
Step 22: 3-Oxotetradecanoyl-[acp] <=> (3R)-3-Hydroxytetradecanoyl-[acyl-carrier protein]. (3R)-3-Hydroxytetradecanoyl-[acyl-carrier protein] + NADP+ <=> 3-Oxotetradecanoyl-[acp] + NADPH + H+ (R04566, EC 1.1.1.100). Catalysed by 3-oxoacyl-[acyl-carrier protein] reductase: tsaC, fabG, BN1229_v1_3352.
Step 23: (3R)-3-Hydroxytetradecanoyl-[acyl-carrier protein] <=> trans-Tetradec-2-enoyl-[acp]. (3R)-3-Hydroxytetradecanoyl-[acyl-carrier protein] <=> trans-Tetradec-2-enoyl-[acp] + H2O (R04568, EC 4.2.1.59). Catalysed by 3-hydroxyacyl-[acyl-carrier protein] dehydratase / trans-2-decenoyl-[acyl-carrier protein] isomerase: fabA; 3-hydroxyacyl-[acyl-carrier-protein] dehydratase: fabZ.
Step 24: trans-Tetradec-2-enoyl-[acp] <=> Tetradecanoyl-[acp]. Tetradecanoyl-[acp] + NAD+ <=> trans-Tetradec-2-enoyl-[acp] + NADH + H+ (R04966, EC 1.3.1.9). Catalysed by enoyl-[acyl-carrier protein] reductase I: fabI, BN1229_v1_2686. Alternatively: Tetradecanoyl-[acp] + NADP+ <=> trans-Tetradec-2-enoyl-[acp] + NADPH + H+ (R04967, EC 1.3.1.10). Catalysed by enoyl-[acyl-carrier protein] reductase I: fabI, BN1229_v1_2686.
Step 25: Tetradecanoyl-[acp] + Malonyl-[acyl-carrier protein] <=> 3-Oxohexadecanoyl-[acp]. Tetradecanoyl-[acp] + Malonyl-[acyl-carrier protein] <=> 3-Oxohexadecanoyl-[acp] + CO2 + Acyl-carrier protein (R04968, EC 2.3.1.179, 2.3.1.41). Catalysed by 3-oxoacyl-[acyl-carrier-protein] synthase I: fabB; 3-oxoacyl-[acyl-carrier-protein] synthase II: fabF.
Step 26: 3-Oxohexadecanoyl-[acp] <=> (3R)-3-Hydroxypalmitoyl-[acyl-carrier protein]. (3R)-3-Hydroxypalmitoyl-[acyl-carrier protein] + NADP+ <=> 3-Oxohexadecanoyl-[acp] + NADPH + H+ (R04543, EC 1.1.1.100). Catalysed by 3-oxoacyl-[acyl-carrier protein] reductase: tsaC, fabG, BN1229_v1_3352.
Step 27: (3R)-3-Hydroxypalmitoyl-[acyl-carrier protein] <=> trans-Hexadec-2-enoyl-[acp]. (3R)-3-Hydroxypalmitoyl-[acyl-carrier protein] <=> trans-Hexadec-2-enoyl-[acp] + H2O (R04544, EC 4.2.1.59). Catalysed by 3-hydroxyacyl-[acyl-carrier protein] dehydratase / trans-2-decenoyl-[acyl-carrier protein] isomerase: fabA; 3-hydroxyacyl-[acyl-carrier-protein] dehydratase: fabZ.
Step 28: trans-Hexadec-2-enoyl-[acp] <=> Hexadecanoyl-[acp]. Hexadecanoyl-[acp] + NAD+ <=> trans-Hexadec-2-enoyl-[acp] + NADH + H+ (R04969, EC 1.3.1.9). Catalysed by enoyl-[acyl-carrier protein] reductase I: fabI, BN1229_v1_2686. Alternatively: Hexadecanoyl-[acp] + NADP+ <=> trans-Hexadec-2-enoyl-[acp] + NADPH + H+ (R04970, EC 1.3.1.10). Catalysed by enoyl-[acyl-carrier protein] reductase I: fabI, BN1229_v1_2686.

[Reaction sequence 2 (genes listed for only part of it)]
Step 1: GTP <=> Formamidopyrimidine nucleoside triphosphate. GTP + H2O <=> Formamidopyrimidine nucleoside triphosphate (R00428, EC 3.5.4.16). Catalysed by GTP cyclohydrolase IA: folE (BN1229_v1_1455), folE (BN1229_v1_1968).
Step 2: Formamidopyrimidine nucleoside triphosphate <=> 2,5-Diaminopyrimidine nucleoside triphosphate. Formamidopyrimidine nucleoside triphosphate + H2O <=> 2,5-Diaminopyrimidine nucleoside triphosphate + Formate (R05046, EC 3.5.4.16). Catalysed by GTP cyclohydrolase IA: folE.
Step 3: 2,5-Diaminopyrimidine nucleoside triphosphate <=> 2,5-Diamino-6-(5'-triphosphoryl-3',4'-trihydroxy-2'-oxopentyl)-amino-4-oxopyrimidine (R05048, EC 3.5.4.16). Catalysed by GTP cyclohydrolase IA: folE.
Step 4: 2,5-Diamino-6-(5'-triphosphoryl-3',4'-trihydroxy-2'-oxopentyl)-amino-4-oxopyrimidine <=> 7,8-Dihydroneopterin 3'-triphosphate. 7,8-Dihydroneopterin 3'-triphosphate + H2O <=> 2,5-Diamino-6-(5'-triphosphoryl-3',4'-trihydroxy-2'-oxopentyl)-amino-4-oxopyrimidine (R04639, EC 3.5.4.16). Catalysed by GTP cyclohydrolase IA: folE.
Step 5: 7,8-Dihydroneopterin 3'-triphosphate <=> Dihydroneopterin phosphate. Reaction R04638. No gene is listed for this step.
Step 6: Dihydroneopterin phosphate <=> 7,8-Dihydroneopterin. Reaction R04621. No gene is listed for this step.
- Alternative to steps 5-6: 7,8-Dihydroneopterin 3'-triphosphate <=> 7,8-Dihydroneopterin. 7,8-Dihydroneopterin 3'-triphosphate + 3 H2O <=> 7,8-Dihydroneopterin + 3 Orthophosphate (R04620, EC 3.1.3.1). Catalysed by alkaline phosphatase D: BN1229_v1_0262.
Step 7: 7,8-Dihydroneopterin <=> 6-(Hydroxymethyl)-7,8-dihydropterin. 7,8-Dihydroneopterin <=> Glycolaldehyde + 6-(Hydroxymethyl)-7,8-dihydropterin (R03504, EC 4.1.2.25). Catalysed by 7,8-dihydroneopterin aldolase/epimerase/oxygenase: BN1229_v1_0578.
Step 8: 6-(Hydroxymethyl)-7,8-dihydropterin <=> 6-Hydroxymethyl-7,8-dihydropterin diphosphate. ATP + 6-(Hydroxymethyl)-7,8-dihydropterin <=> AMP + 6-Hydroxymethyl-7,8-dihydropterin diphosphate (R03503, EC 2.7.6.3). Catalysed by 2-amino-4-hydroxy-6-hydroxymethyldihydropteridine diphosphokinase: folK (BN1229_v1_0593).
Step 9: From the product of step 7: 6-(Hydroxymethyl)-7,8-dihydropterin <=> Dihydropteroate. 6-(Hydroxymethyl)-7,8-dihydropterin + 4-Aminobenzoate <=> Dihydropteroate + H2O (R03066, EC 2.5.1.15). Catalysed by dihydropteroate synthase: BN1229_v1_0248.
Step 10: From the product of step 8: 6-Hydroxymethyl-7,8-dihydropterin diphosphate <=> Dihydropteroate. 6-Hydroxymethyl-7,8-dihydropterin diphosphate + 4-Aminobenzoate <=> Diphosphate + Dihydropteroate (R03067, EC 2.5.1.15). Catalysed by dihydropteroate synthase: BN1229_v1_0248.
Step 11: Dihydropteroate <=> Dihydrofolate. ATP + Dihydropteroate + L-Glutamate <=> ADP + Orthophosphate + Dihydrofolate (R02237, EC 6.3.2.12, 6.3.2.17). Catalysed by dihydrofolate synthase / folylpolyglutamate synthase: BN1229_v1_1745.
Step 12: Dihydrofolate <=> Tetrahydrofolate. Tetrahydrofolate + NAD+ <=> Dihydrofolate + NADH + H+ (R00936, EC 1.5.1.3). Catalysed by dihydrofolate reductase: BN1229_v1_4009. Alternatively: Tetrahydrofolate + NADP+ <=> Dihydrofolate + NADPH + H+ (R00939, EC 1.5.1.3). Catalysed by dihydrofolate reductase: BN1229_v1_4009.

[Reaction sequence 3]
Step 1: Acetyl-CoA + Oxaloacetate <=> Citrate. Citrate + CoA <=> Acetyl-CoA + H2O + Oxaloacetate (R00351, EC 2.3.3.1). Catalysed by citrate synthase: gltA (BN1229_v1_2950).
Step 2: Citrate <=> Isocitrate. Citrate <=> cis-Aconitate + H2O (R01325, EC 4.2.1.3). Catalysed by aconitate hydratase: acnA (BN1229_v1_1092). Then: Isocitrate <=> cis-Aconitate + H2O (R01900, EC 4.2.1.3). Catalysed by aconitate hydratase: acnA. Alternatively: Citrate <=> Isocitrate (R01324, EC 4.2.1.3). Catalysed by aconitate hydratase: acnA.
Step 3: Isocitrate <=> 2-Oxoglutarate. Isocitrate + NADP+ <=> Oxalosuccinate + NADPH + H+ (R01899, EC 1.1.1.42). Catalysed by isocitrate dehydrogenase: icd (BN1229_v1_3230). Then: Oxalosuccinate <=> 2-Oxoglutarate + CO2 (R00268, EC 1.1.1.42). Catalysed by isocitrate dehydrogenase: icd. Alternatively: Isocitrate + NADP+ <=> 2-Oxoglutarate + CO2 + NADPH + H+ (R00267, EC 1.1.1.42). Catalysed by isocitrate dehydrogenase: icd.
Step 4: 2-Oxoglutarate + Enzyme N6-(lipoyl)lysine => [Dihydrolipoyllysine-residue succinyltransferase] S-succinyldihydrolipoyllysine. 2-Oxoglutarate + Thiamin diphosphate <=> 3-Carboxy-1-hydroxypropyl-ThPP + CO2 (R00621, EC 1.2.4.2). Catalysed by 2-oxoglutarate dehydrogenase E1 component: sucA (BN1229_v1_1125). Then: 3-Carboxy-1-hydroxypropyl-ThPP + Enzyme N6-(lipoyl)lysine <=> [Dihydrolipoyllysine-residue succinyltransferase] S-succinyldihydrolipoyllysine + Thiamin diphosphate (R03316, EC 1.2.4.2). Catalysed by 2-oxoglutarate dehydrogenase E1 component: sucA. Alternatively: 2-Oxoglutarate + Enzyme N6-(lipoyl)lysine <=> [Dihydrolipoyllysine-residue succinyltransferase] S-succinyldihydrolipoyllysine + CO2 (R01700, EC 1.2.4.2). Catalysed by 2-oxoglutarate dehydrogenase E1 component: sucA.
Step 5: [Dihydrolipoyllysine-residue succinyltransferase] S-succinyldihydrolipoyllysine => Succinyl-CoA + Enzyme N6-(dihydrolipoyl)lysine. Succinyl-CoA + Enzyme N6-(dihydrolipoyl)lysine <=> CoA + [Dihydrolipoyllysine-residue succinyltransferase] S-succinyldihydrolipoyllysine (R02570, EC 2.3.1.61). Catalysed by 2-oxoglutarate dehydrogenase E2 component (dihydrolipoamide succinyltransferase): sucB (BN1229_v1_1126).
Step 6: Enzyme N6-(dihydrolipoyl)lysine <=> Enzyme N6-(lipoyl)lysine. Enzyme N6-(dihydrolipoyl)lysine + NAD+ <=> Enzyme N6-(lipoyl)lysine + NADH + H+ (R07618, EC 1.8.1.4). Catalysed by dihydrolipoyl dehydrogenase: lpd (BN1229_v1_1127), pdhL (BN1229_v1_2185).
Step 7: Succinyl-CoA <=> Succinate. ATP + Succinate + CoA <=> ADP + Orthophosphate + Succinyl-CoA (R00405, EC 6.2.1.5). Catalysed by succinyl-CoA synthetase alpha subunit: sucD (BN1229_v1_1124), sucD (BN1229_v1_3386), sucD (BN1229_v1_3569); succinyl-CoA synthetase beta subunit: BN1229_v1_0750, sucC (BN1229_v1_1123), sucC (BN1229_v1_3570).
Step 8: Succinate <=> Fumarate. Quinone + Succinate <=> Hydroquinone + Fumarate (R02164, EC 1.3.5.1). Catalysed by succinate dehydrogenase flavoprotein subunit: sdhA (BN1229_v1_1109); succinate dehydrogenase iron-sulfur subunit: sdhB (BN1229_v1_1114); succinate dehydrogenase cytochrome b subunit: sdhC (BN1229_v1_1107); succinate dehydrogenase membrane anchor subunit: BN1229_v1_1108.
Step 9: Fumarate <=> (S)-Malate. (S)-Malate <=> Fumarate + H2O (R01082, EC 4.2.1.2). Catalysed by fumarate hydratase, class II: fumC (BN1229_v1_4004).
Step 10: (S)-Malate <=> Oxaloacetate. (S)-Malate + NAD+ <=> Oxaloacetate + NADH + H+ (R00342, EC 1.1.1.37). Catalysed by malate dehydrogenase: mdh (BN1229_v1_1122).

[Reaction sequence 4]
Step 1: Pyruvate <=> (S)-2-Acetolactate. (S)-2-Acetolactate + CO2 <=> 2 Pyruvate (R00226, EC 2.2.1.6). Catalysed by acetolactate synthase I/II/III large subunit: ilvI (BN1229_v1_2883); acetolactate synthase I/III small subunit: ilvH (BN1229_v1_2886).
Step 2: (S)-2-Acetolactate <=> 3-Hydroxy-3-methyl-2-oxobutanoic acid (R05071, EC 1.1.1.86). Catalysed by ketol-acid reductoisomerase: ilvC (BN1229_v1_3305).
Step 3: 3-Hydroxy-3-methyl-2-oxobutanoic acid => (R)-2,3-Dihydroxy-3-methylbutanoate. (R)-2,3-Dihydroxy-3-methylbutanoate + NADP+ <=> 3-Hydroxy-3-methyl-2-oxobutanoic acid + NADPH + H+ (R04440, EC 1.1.1.86). Catalysed by ketol-acid reductoisomerase: ilvC.
- Alternative to steps 2-3: (S)-2-Acetolactate => (R)-2,3-Dihydroxy-3-methylbutanoate. (R)-2,3-Dihydroxy-3-methylbutanoate + NADP+ <=> (S)-2-Acetolactate + NADPH + H+ (R04439, EC 1.1.1.86). Catalysed by ketol-acid reductoisomerase: ilvC.
Step 4: (R)-2,3-Dihydroxy-3-methylbutanoate <=> 3-Methyl-2-oxobutanoic acid. (R)-2,3-Dihydroxy-3-methylbutanoate <=> 3-Methyl-2-oxobutanoic acid + H2O (R04441, EC 4.2.1.9). Catalysed by dihydroxy-acid dehydratase: ilvD (BN1229_v1_2595).
Step 5: 3-Methyl-2-oxobutanoic acid <=> L-Valine. L-Valine + 2-Oxoglutarate <=> 3-Methyl-2-oxobutanoic acid + L-Glutamate (R01214, EC 2.6.1.42). Catalysed by branched-chain amino acid aminotransferase: ilvE (BN1229_v1_2450).
Step 6: New starting compound: 2-Oxobutanoate <=> (S)-2-Aceto-2-hydroxybutanoate. Pyruvate + 2-Oxobutanoate <=> (S)-2-Aceto-2-hydroxybutanoate + CO2 (R08648, EC 2.2.1.6). Catalysed by acetolactate synthase I/II/III large subunit: ilvI; acetolactate synthase I/III small subunit: ilvH.
Step 7: (S)-2-Aceto-2-hydroxybutanoate <=> (R)-3-Hydroxy-3-methyl-2-oxopentanoate (R05069, EC 1.1.1.86). Catalysed by ketol-acid reductoisomerase: ilvC.
Step 8: (R)-3-Hydroxy-3-methyl-2-oxopentanoate => (R)-2,3-Dihydroxy-3-methylpentanoate. (R)-2,3-Dihydroxy-3-methylpentanoate + NADP+ <=> (R)-3-Hydroxy-3-methyl-2-oxopentanoate + NADPH + H+ (R05068, EC 1.1.1.86). Catalysed by ketol-acid reductoisomerase: ilvC.
Step 9: (R)-2,3-Dihydroxy-3-methylpentanoate <=> (S)-3-Methyl-2-oxopentanoic acid. (R)-2,3-Dihydroxy-3-methylpentanoate <=> (S)-3-Methyl-2-oxopentanoic acid + H2O (R05070, EC 4.2.1.9). Catalysed by dihydroxy-acid dehydratase: ilvD.
Step 10: (S)-3-Methyl-2-oxopentanoic acid <=> L-Isoleucine. L-Isoleucine + 2-Oxoglutarate <=> (S)-3-Methyl-2-oxopentanoic acid + L-Glutamate (R02199, EC 2.6.1.42). Catalysed by branched-chain amino acid aminotransferase: ilvE.

[Reaction sequence 5]
Step 1: Uroporphyrinogen III <=> Precorrin 2. 2 S-Adenosyl-L-methionine + Uroporphyrinogen III <=> 2 S-Adenosyl-L-homocysteine + Precorrin 2 (R03194, EC 2.1.1.107). Catalysed by uroporphyrin-III C-methyltransferase / precorrin-2 dehydrogenase / sirohydrochlorin ferrochelatase: cysG (BN1229_v1_0952), cysG (BN1229_v1_1475); uroporphyrin-III C-methyltransferase: BN1229_v1_2756.
Step 2: Precorrin 2 <=> Precorrin 3A. S-Adenosyl-L-methionine + Precorrin 2 <=> S-Adenosyl-L-homocysteine + Precorrin 3A + H+ (R03948, EC 2.1.1.130). Catalysed by precorrin-2/cobalt-factor-2 C20-methyltransferase: cobI (BN1229_v1_2749).
Step 3: Precorrin 3A <=> Precorrin 3B. Precorrin 3A + Oxygen + NADH + H+ <=> Precorrin 3B + NAD+ + H2O (R05217, EC 1.14.13.83). Catalysed by precorrin-3B synthase: BN1229_v1_2747.
Step 4: Precorrin 3B <=> Precorrin 4. S-Adenosyl-L-methionine + Precorrin 3B <=> S-Adenosyl-L-homocysteine + Precorrin 4 (R05180, EC 2.1.1.131). Catalysed by precorrin-3B C17-methyltransferase / cobalt-factor III methyltransferase: cobJ (BN1229_v1_2750).
Step 5: Precorrin 4 <=> Precorrin 5. S-Adenosyl-L-methionine + Precorrin 4 <=> S-Adenosyl-L-homocysteine + Precorrin 5 (R05181, EC 2.1.1.133). Catalysed by precorrin-4/cobalt-precorrin-4 C11-methyltransferase: cobM (BN1229_v1_2754).
Step 6: Precorrin 5 <=> Precorrin 6X. Precorrin 6X + Acetate + S-Adenosyl-L-homocysteine <=> Precorrin 5 + S-Adenosyl-L-methionine + H2O (R05219, EC 2.1.1.152). Catalysed by precorrin-6A synthase: cobF (BN1229_v1_2758).
Step 7: Precorrin 6X <=> Precorrin 6Y. Precorrin 6Y + NADP+ <=> Precorrin 6X + NADPH + H+ (R05150, EC 1.3.1.54). Catalysed by precorrin-6A/cobalt-precorrin-6A reductase: BN1229_v1_2751.
Step 8: Precorrin 6Y <=> Precorrin 8X. 2 S-Adenosyl-L-methionine + Precorrin 6Y <=> 2 S-Adenosyl-L-homocysteine + Precorrin 8X + CO2 (R05149, EC 2.1.1.132). Catalysed by precorrin-6B C5,15-methyltransferase / cobalt-precorrin-6B C5,C15-methyltransferase: cobL (BN1229_v1_2752).
Step 9: Precorrin 8X <=> Hydrogenobyrinate (R05177, EC 5.4.99.61). Catalysed by precorrin-8X/cobalt-precorrin-8 methylmutase: cobH (BN1229_v1_2748).
Step 10: Hydrogenobyrinate <=> Hydrogenobyrinate a,c diamide. Hydrogenobyrinate + 2 L-Glutamine + 2 ATP + 2 H2O <=> Hydrogenobyrinate a,c diamide + 2 Orthophosphate + 2 L-Glutamate + 2 ADP (R05224, EC 6.3.5.9). Catalysed by cobyrinic acid a,c-diamide synthase: cobB (BN1229_v1_2755).
Step 11: Hydrogenobyrinate a,c diamide <=> Cob(II)yrinate a,c diamide. Hydrogenobyrinate a,c diamide + Cobalt ion + ATP + H2O <=> Cob(II)yrinate a,c diamide + Orthophosphate + ADP + H+ (R05227, EC 6.6.1.2). Catalysed by cobaltochelatase CobN: BN1229_v1_2746; cobaltochelatase CobS: cobS (BN1229_v1_0770); cobaltochelatase CobT: cobT (BN1229_v1_0769).

[Reaction sequence 6]
Step 1: 5-Phospho-alpha-D-ribose 1-diphosphate <=> 1-(5-Phospho-D-ribosyl)-ATP. 1-(5-Phospho-D-ribosyl)-ATP + Diphosphate <=> ATP + 5-Phospho-alpha-D-ribose 1-diphosphate (R01071, EC 2.4.2.17). Catalysed by ATP phosphoribosyltransferase: BN1229_v1_0185; ATP phosphoribosyltransferase regulatory subunit: BN1229_v1_0184.
Step 2: 1-(5-Phospho-D-ribosyl)-ATP <=> Phosphoribosyl-AMP. 1-(5-Phospho-D-ribosyl)-ATP + H2O <=> Phosphoribosyl-AMP + Diphosphate (R04035, EC 3.6.1.31). Catalysed by phosphoribosyl-ATP pyrophosphohydrolase: hisE (BN1229_v1_1052).
Step 3: Phosphoribosyl-AMP <=> 5-(5-Phospho-D-ribosylaminoformimino)-1-(5-phosphoribosyl)-imidazole-4-carboxamide. Phosphoribosyl-AMP + H2O <=> 5-(5-Phospho-D-ribosylaminoformimino)-1-(5-phosphoribosyl)-imidazole-4-carboxamide (R04037, EC 3.5.4.19). Catalysed by phosphoribosyl-AMP cyclohydrolase: hisI (BN1229_v1_3086).
Step 4: 5-(5-Phospho-D-ribosylaminoformimino)-1-(5-phosphoribosyl)-imidazole-4-carboxamide <=> N-(5'-Phospho-D-1'-ribulosylformimino)-5-amino-1-(5''-phospho-D-ribosyl)-4-imidazolecarboxamide (R04640, EC 5.3.1.16). Catalysed by phosphoribosylformimino-5-aminoimidazole carboxamide ribotide isomerase: BN1229_v1_0584, hisA (BN1229_v1_1508).
Step 5: N-(5'-Phospho-D-1'-ribulosylformimino)-5-amino-1-(5''-phospho-D-ribosyl)-4-imidazolecarboxamide <=> D-erythro-1-(Imidazol-4-yl)glycerol 3-phosphate. N-(5'-Phospho-D-1'-ribulosylformimino)-5-amino-1-(5''-phospho-D-ribosyl)-4-imidazolecarboxamide + L-Glutamine <=> D-erythro-1-(Imidazol-4-yl)glycerol 3-phosphate + 1-(5'-Phosphoribosyl)-5-amino-4-imidazolecarboxamide + L-Glutamate (R04558, EC 4.3.2.10). Catalysed by imidazole glycerol-phosphate synthase subunit HisF: hisF (BN1229_v1_1511); imidazole glycerol-phosphate synthase subunit HisH: hisH (BN1229_v1_1505).
Step 6: D-erythro-1-(Imidazol-4-yl)glycerol 3-phosphate <=> 3-(Imidazol-4-yl)-2-oxopropyl phosphate. D-erythro-1-(Imidazol-4-yl)glycerol 3-phosphate <=> 3-(Imidazol-4-yl)-2-oxopropyl phosphate + H2O (R03457, EC 4.2.1.19). Catalysed by imidazoleglycerol-phosphate dehydratase: hisB (BN1229_v1_1503).
Step 7: 3-(Imidazol-4-yl)-2-oxopropyl phosphate <=> L-Histidinol phosphate. L-Histidinol phosphate + 2-Oxoglutarate <=> 3-(Imidazol-4-yl)-2-oxopropyl phosphate + L-Glutamate (R03243, EC 2.6.1.9). Catalysed by histidinol-phosphate aminotransferase: BN1229_v1_0500, hisC (BN1229_v1_2196).
Step 8: L-Histidinol phosphate <=> L-Histidinol. L-Histidinol phosphate + H2O <=> L-Histidinol + Orthophosphate (R03013, EC 3.1.3.15). Catalysed by histidinol-phosphatase: BN1229_v1_2320.
Step 9: L-Histidinol <=> L-Histidinal. L-Histidinol + NAD+ <=> L-Histidinal + NADH + H+ (R03012, EC 1.1.1.23). Catalysed by histidinol dehydrogenase: hisD (BN1229_v1_1981).
Step 10: L-Histidinal <=> L-Histidine. L-Histidinal + H2O + NAD+ <=> L-Histidine + NADH + H+ (R01163, EC 1.1.1.23). Catalysed by histidinol dehydrogenase: hisD.

[Reaction sequence 7]
Step 1: L-Aspartate <=> 4-Phospho-L-aspartate. ATP + L-Aspartate <=> ADP + 4-Phospho-L-aspartate (R00480, EC 2.7.2.4). Catalysed by aspartate kinase: lysC (BN1229_v1_1252).
Step 2: 4-Phospho-L-aspartate <=> L-Aspartate 4-semialdehyde. L-Aspartate 4-semialdehyde + Orthophosphate + NADP+ <=> 4-Phospho-L-aspartate + NADPH + H+ (R02291, EC 1.2.1.11). Catalysed by aspartate-semialdehyde dehydrogenase: asd (BN1229_v1_0889).
Step 3: L-Aspartate 4-semialdehyde <=> (2S,4S)-4-Hydroxy-2,3,4,5-tetrahydrodipicolinate. L-Aspartate 4-semialdehyde + Pyruvate <=> (2S,4S)-4-Hydroxy-2,3,4,5-tetrahydrodipicolinate + H2O (R10147, EC 4.3.3.7). Catalysed by 4-hydroxy-tetrahydrodipicolinate synthase: dapA (BN1229_v1_2892).
Step 4: (2S,4S)-4-Hydroxy-2,3,4,5-tetrahydrodipicolinate <=> 2,3,4,5-Tetrahydrodipicolinate. 2,3,4,5-Tetrahydrodipicolinate + NAD+ + H2O <=> (2S,4S)-4-Hydroxy-2,3,4,5-tetrahydrodipicolinate + NADH + H+ (R04198, EC 1.17.1.8). Catalysed by 4-hydroxy-tetrahydrodipicolinate reductase: dapB (BN1229_v1_0897). Alternatively: 2,3,4,5-Tetrahydrodipicolinate + NADP+ + H2O <=> (2S,4S)-4-Hydroxy-2,3,4,5-tetrahydrodipicolinate + NADPH + H+ (R04199, EC 1.17.1.8). Catalysed by 4-hydroxy-tetrahydrodipicolinate reductase: dapB.
Step 5: 2,3,4,5-Tetrahydrodipicolinate <=> N-Succinyl-2-L-amino-6-oxoheptanedioate. Succinyl-CoA + 2,3,4,5-Tetrahydrodipicolinate + H2O <=> CoA + N-Succinyl-2-L-amino-6-oxoheptanedioate (R04365, EC 2.3.1.117). Catalysed by 2,3,4,5-tetrahydropyridine-2,6-dicarboxylate N-succinyltransferase: dapD (BN1229_v1_1335).
Step 6: N-Succinyl-2-L-amino-6-oxoheptanedioate <=> N-Succinyl-LL-2,6-diaminoheptanedioate. N-Succinyl-LL-2,6-diaminoheptanedioate + 2-Oxoglutarate <=> N-Succinyl-2-L-amino-6-oxoheptanedioate + L-Glutamate (R04475, EC 2.6.1.17). Catalysed by acetylornithine/N-succinyldiaminopimelate aminotransferase: argD (BN1229_v1_1322).
Step 7: N-Succinyl-LL-2,6-diaminoheptanedioate <=> LL-2,6-Diaminoheptanedioate. N-Succinyl-LL-2,6-diaminoheptanedioate + H2O <=> Succinate + LL-2,6-Diaminoheptanedioate (R02734, EC 3.5.1.18). Catalysed by succinyl-diaminopimelate desuccinylase: dapE (BN1229_v1_1333).
Step 8: LL-2,6-Diaminoheptanedioate <=> meso-2,6-Diaminoheptanedioate (R02735, EC 5.1.1.7). Catalysed by diaminopimelate epimerase: dapF (BN1229_v1_0882).
Step 9: meso-2,6-Diaminoheptanedioate <=> L-Lysine. meso-2,6-Diaminoheptanedioate <=> L-Lysine + CO2 (R00451, EC 4.1.1.20). Catalysed by diaminopimelate decarboxylase: lysA (BN1229_v1_1340).

[Reaction sequence 8]
Step 1: Cob(II)yrinate a,c diamide <=> Adenosyl cobyrinate a,c diamide. 2 ATP + 2 Cob(II)yrinate a,c diamide + [Reduced NADPH---hemoprotein reductase] <=> 2 Triphosphate + 2 Adenosyl cobyrinate a,c diamide + [Oxidized NADPH---hemoprotein reductase] (R12184, EC 2.5.1.17). Catalysed by cob(I)alamin adenosyltransferase: BN1229_v1_1145; cob(I)alamin adenosyltransferase: cobO (BN1229_v1_2743).
Step 2: Adenosyl cobyrinate a,c diamide <=> Adenosyl cobyrinate hexaamide. Adenosyl cobyrinate a,c diamide + 4 L-Glutamine + 4 ATP + 4 H2O <=> Adenosyl cobyrinate hexaamide + 4 L-Glutamate + 4 Orthophosphate + 4 ADP (R05225, EC 6.3.5.10). Catalysed by adenosylcobyric acid synthase: cobQ (BN1229_v1_2742).
Step 3: Adenosyl cobyrinate hexaamide <=> Adenosyl cobinamide. ATP + Adenosyl cobyrinate hexaamide + (R)-1-Aminopropan-2-ol <=> ADP + Orthophosphate + Adenosyl cobinamide (R07302, EC 6.3.1.10). Catalysed by cobalamin biosynthesis protein CobC: cobC (BN1229_v1_1441); adenosylcobinamide-phosphate synthase: cobD (BN1229_v1_1442).
Step 4: Adenosyl cobinamide <=> Adenosyl cobinamide phosphate. Adenosyl cobinamide + ATP <=> Adenosyl cobinamide phosphate + ADP (R05221, EC 2.7.1.156). Catalysed by adenosylcobinamide kinase / adenosylcobinamide-phosphate guanylyltransferase: cobP (BN1229_v1_1436). Alternatively: Adenosyl cobinamide + GTP <=> Adenosyl cobinamide phosphate + GDP (R06558, EC 2.7.1.156). Catalysed by adenosylcobinamide kinase / adenosylcobinamide-phosphate guanylyltransferase: cobP.
- Alternative to steps 3-4: Adenosyl cobyrinate hexaamide <=> Adenosyl cobinamide phosphate. Adenosyl cobyrinate hexaamide + D-1-Aminopropan-2-ol O-phosphate + ATP <=> Adenosyl cobinamide phosphate + ADP + Orthophosphate (R06529, EC 6.3.1.10). Catalysed by cobalamin biosynthesis protein CobC: cobC; adenosylcobinamide-phosphate synthase: cobD.
Step 5: Adenosyl cobinamide phosphate <=> Adenosine-GDP-cobinamide. Adenosyl cobinamide phosphate + GTP <=> Adenosine-GDP-cobinamide + Diphosphate (R05222, EC 2.7.7.62). Catalysed by adenosylcobinamide kinase / adenosylcobinamide-phosphate guanylyltransferase: cobP.
Step 6: New starting compound: Dimethylbenzimidazole <=> N1-(5-Phospho-alpha-D-ribosyl)-5,6-dimethylbenzimidazole. Nicotinate D-ribonucleotide + Dimethylbenzimidazole <=> Nicotinate + N1-(5-Phospho-alpha-D-ribosyl)-5,6-dimethylbenzimidazole + H+ (R04148, EC 2.4.2.21). Catalysed by nicotinate-nucleotide--dimethylbenzimidazole phosphoribosyltransferase: cobT (BN1229_v1_1438).

Name of this pathway: Metabolic pathways - Candidatus Filomicrobium marinum Y
KEGG pathway fiy01100
Class: Pathway map
